One subsystem of Gut microbiome atlas model msp_1603c, a genome-scale metabolic model of Atopobium parvulum 2 (metagenomic species pangenome msp_1603c): 10 reactions.
The model file names no subsystems; reactions are grouped by the subsystem or pathway that their identifiers have in BiGG, VMH, KEGG or MetaCyc, so a group may be only a fragment of its pathway.

- ATP + D-Ribose → ADP + ribose-5-phosphate in the cytosol. ATP:D-ribose 5-phosphotransferase (EC 2.7.1.15), no gene assigned.
- ATP + ribose-5-phosphate → AMP + PRPP in the cytosol. ATP:D-ribose-5-phosphate pyrophosphotransferase (EC 2.7.6.1), no gene assigned.
- ribose-5-phosphate ⇌ D-Ribulose5-phosphate in the cytosol. D-Ribose-5-phosphate ketol-isomerase (EC 5.3.1.6), no gene assigned.
- Ribose 1-phosphate ⇌ ribose-5-phosphate in the cytosol. D-Ribose 1,5-phosphomutase (EC 5.4.2.2, 5.4.2.7), no gene assigned.
- deoxyribose-1-phosphate ⇌ deoxyribose-5-phosphate in the cytosol. 2-Deoxy-D-ribose 1-phosphate 1,5-phosphomutase (EC 5.4.2.7), no gene assigned.
- deoxyribose-5-phosphate ⇌ Acetaldehyde + Glyceraldehyde3-phosphate in the cytosol. 2-Deoxy-D-ribose-5-phosphate acetaldehyde-lyase (EC 4.1.2.4), no gene assigned.
- Glyceraldehyde3-phosphate + Sedoheptulose7-phosphate → ribose-5-phosphate + D-Xylulose5-phosphate in the cytosol. Sedoheptulose-7-phosphate:D-glyceraldehyde-3-phosphate (EC 2.2.1.1), no gene assigned.
- Phosphate + H+ + D-Xylulose5-phosphate → H2O + Glyceraldehyde3-phosphate + Acetylphosphate in the cytosol. D-Xylulose 5-phosphate D-glyceraldehyde-3-phosphate-lyase (EC 4.1.2.9), no gene assigned.
- Glyceraldehyde3-phosphate + Sedoheptulose7-phosphate ⇌ D-fructose-6-phosphate + D-Erythrose4-phosphate in the cytosol. Sedoheptulose-7-phosphate:D-glyceraldehyde-3-phosphate (EC 2.2.1.2), no gene assigned.
- 2-Keto-3-deoxy-6-phosphogluconate ⇌ Pyruvate + Glyceraldehyde3-phosphate in the cytosol. 2-dehydro-3-deoxy-D-gluconate-6-phosphate (EC 4.1.2.14), no gene assigned.

Subsystem: Pentose phosphate pathway